Styrene degradation in Enterobacter cloacae (strain SCF1)
Subsystem of Path2Models BMID000000141500, a genome-scale metabolic model of Enterobacter cloacae (strain SCF1). It holds 4 reactions and 3 genes.
The model assigns no subsystems; reactions are grouped by the KEGG pathway of their KEGG reaction, so a group may be only a fragment of its pathway. Arrows are two-way because the pipeline did not curate directions.

1. Phenylacetaldehyde:NAD+ oxidoreductase (MNXR652_i), EC 1.2.1.39, 1.2.1.5
   H2O + phenylacetaldehyde + NAD(+) <-> 2 H(+) + NADH(2-) + phenylacetate  (intracellular)
   Genes: Entcl_2426 or MetaCyc_GH9V_2475_MONOMER

2. 4-Maleylacetoacetate cis-trans-isomerase (MNXR3379_i), EC 5.2.1.2
   4-maleylacetoacetate <-> 4-fumarylacetoacetate(2-)  (intracellular)

3. 4-fumarylacetoacetate fumarylhydrolase (MNXR2339_i), EC 3.7.1.2
   H2O + 4-fumarylacetoacetate(2-) <-> H(+) + acetoacetate + fumarate(2-)  (intracellular)
   Genes: MetaCyc_GH9V_2037_MONOMER

4. Homogentisate:oxygen 1,2-oxidoreductase (decyclizing) (MNXR2959_i), EC 1.13.11.5
   H(+) + 4-maleylacetoacetate <-> homogentisate + dioxygen  (intracellular)

Genes: Entcl_2426, MetaCyc_GH9V_2475_MONOMER, MetaCyc_GH9V_2037_MONOMER